Path2Models BMID000000141938: Nitrogen metabolism
Organism: Parvibaculum lavamentivorans (strain DS-1 / DSM 13023 / NCIMB 13966)
19 reactions and 34 genes.
The model assigns no subsystems; reactions are grouped by the KEGG pathway of their KEGG reaction, so a group may be only a fragment of its pathway. Arrows are two-way because the pipeline did not curate directions.

- H(+) + L-glutamine zwitterion + ADP + phosphate ⇌ NH4(+) + ATP + L-glutamate in the intracellular. L-Glutamate:ammonia ligase (ADP-forming) (EC 6.3.1.2), encoded by Plav_0955 or Plav_1297 or Plav_1637 or Plav_2717 or Plav_2794 or Plav_3244 or MetaCyc_GHQA_967_MONOMER or MetaCyc_GHQA_1656_MONOMER or MetaCyc_GHQA_2747_MONOMER or MetaCyc_GHQA_3290_MONOMER or MetaCyc_GHQA_2829_MONOMER. KEGG R00253.
- H(+) + 2-oxoglutarate + L-glutamine zwitterion + NADPH ⇌ NADP(+) + 2 L-glutamate in the intracellular. L-Glutamate:NADP+ oxidoreductase (transaminating) (EC 1.4.1.13), encoded by Plav_1963 or Plav_1964 or Plav_1121 or Plav_2300 or Plav_0816 or MetaCyc_GHQA_1989_MONOMER. KEGG R00114.
- H(+) + NADH(2-) + 2-oxoglutarate + L-glutamine zwitterion ⇌ NAD(+) + 2 L-glutamate in the intracellular. L-glutamate:NAD+ oxidoreductase (transaminating) (EC 1.4.1.14), encoded by Plav_1963 or Plav_1964 or Plav_1121 or Plav_2300 or Plav_0816 or MetaCyc_GHQA_1989_MONOMER. KEGG R00093.
- H2O + NAD(+) + L-glutamate ⇌ H(+) + NADH(2-) + NH4(+) + 2-oxoglutarate in the intracellular. L-glutamate:NAD+ oxidoreductase (deaminating) (EC 1.4.1.2, 1.4.1.3, 1.4.1.4), encoded by Plav_1121 or Plav_1963 or Plav_1964 or Plav_2300. KEGG R00243.
- H2O + NADP(+) + L-glutamate ⇌ H(+) + NH4(+) + 2-oxoglutarate + NADPH in the intracellular. L-Glutamate:NADP+ oxidoreductase (deaminating) (EC 1.4.1.13, 1.4.1.2, 1.4.1.3, 1.4.1.4), encoded by Plav_1121 or Plav_1963 or Plav_1964 or Plav_2300 or MetaCyc_GHQA_1989_MONOMER. KEGG R00248.
- 2 H(+) + 2 reduced ferredoxin + 2-oxoglutarate + L-glutamine zwitterion ⇌ 2 oxidized ferredoxin + 2 L-glutamate in the intracellular. L-glutamate:ferredoxin oxidoreductase (transaminating) (EC 1.4.7.1), encoded by MetaCyc_GHQA_1989_MONOMER or MetaCyc_GHQA_2020_MONOMER or MetaCyc_GHQA_1990_MONOMER. KEGG R00021.
- 3 H(+) + carbamoyl phosphate(2-) + 2 ADP + phosphate ⇌ CO(2) + NH4(+) + H2O + 2 ATP in the intracellular. Carbon-dioxide:ammonia ligase (ADP-forming,carbamate-phosphorylating) (EC 6.3.4.16), encoded by Plav_1145 or MetaCyc_GHQA_2341_MONOMER or MetaCyc_GHQA_2342_MONOMER. KEGG R00149.
- H(+) + bicarbonate ⇌ CO(2) + H2O in the intracellular. carbonate hydro-lyase (carbon-dioxide-forming) (EC 1.6.5.4, 4.2.1.1), encoded by Plav_3061 or MetaCyc_GHQA_2251_MONOMER or MetaCyc_GHQA_3104_MONOMER. KEGG R00132, R10092.
- H2O + dinitrogen oxide ⇌ NH4(+) + nitric oxide in the intracellular. R09809 (EC 1.7.1.14), encoded by Plav_1004. KEGG R09809.
- formamide + H2O ⇌ NH4(+) + formate in the intracellular. Formamide amidohydrolase (EC 3.5.1.49), encoded by MetaCyc_GHQA_994_MONOMER. KEGG R00524.
- 2 H2O + a nitrile ⇌ NH4(+) + fatty acid anion in the intracellular. Nitrile aminohydrolase (EC 3.5.5.1, 3.5.5.2, 3.5.5.5, 3.5.5.7), encoded by MetaCyc_GHQA_1154_MONOMER or MetaCyc_GHQA_1758_MONOMER. KEGG R00540.
- H2O + nitric oxide + ferricytochrome c ⇌ H(+) + nitrite + ferrocytochrome c in the intracellular. nitric-oxide:ferricytochrome-c oxidoreductase (EC 1.7.2.1), encoded by Plav_1009. KEGG R00783.
- H2O + 2 ferricytochrome c + dinitrogen oxide ⇌ 2 H(+) + 2 nitric oxide + 2 ferrocytochrome c in the intracellular. nitrous-oxide:ferricytochrome-c oxidoreductase (EC 1.7.2.5), encoded by Plav_1004. KEGG R00294.
- H2O + nitric oxide + an oxidized azurin ⇌ H(+) + nitrite + a reduced azurin in the intracellular. nitric-oxide:oxidized azurin oxidoreductase (EC 1.7.2.1), encoded by Plav_1009. KEGG R00785.
- H(+) + nitrite + H2O + flavin mononucleotide + acetaldehyde ⇌ FMNH2 + nitroethane + dioxygen in the intracellular. ethylnitronate:oxygen 2-oxidoreductase (nitrite-forming) (EC 1.13.12.16), encoded by Plav_0363 or Plav_0824 or Plav_0826 or Plav_2147. KEGG R00025.
- H2O + dinitrogen oxide + NAD(+) ⇌ H(+) + NADH(2-) + 2 nitric oxide in the intracellular. nitrous-oxide:NAD+ oxidoreductase (EC 1.7.1.14, 1.7.2.5, 1.7.99.7), encoded by Plav_1004. KEGG R02492.
- H2O + NADP(+) + dinitrogen oxide ⇌ H(+) + 2 nitric oxide + NADPH in the intracellular. nitrous-oxide:NADP+ oxidoreductase (EC 1.7.1.14, 1.7.2.5), encoded by Plav_1004. KEGG R09446.
- dinitrogen oxide + dinitrogen ⇌ hydrogen azide + nitric oxide in the intracellular. R09808 (EC 1.7.1.14), encoded by Plav_1004. KEGG R09808.
- ATP + carbamate ⇌ carbamoyl phosphate(2-) + ADP in the intracellular. ATP:carbamate phosphotransferase (EC 2.7.2.2, 6.3.4.16), encoded by Plav_1145. KEGG R01395.

Genes: Plav_1963, Plav_1964, Plav_1121, Plav_2300, Plav_0816, MetaCyc_GHQA_1989_MONOMER, Plav_0955, Plav_1297, Plav_1637, Plav_2717, Plav_2794, Plav_3244, MetaCyc_GHQA_967_MONOMER, MetaCyc_GHQA_1656_MONOMER, MetaCyc_GHQA_2747_MONOMER, MetaCyc_GHQA_3290_MONOMER, MetaCyc_GHQA_2829_MONOMER, Plav_0363, Plav_0824, Plav_0826, Plav_2147, Plav_1009, Plav_3061, MetaCyc_GHQA_2251_MONOMER, MetaCyc_GHQA_3104_MONOMER, Plav_1145, Plav_1004, MetaCyc_GHQA_2341_MONOMER, MetaCyc_GHQA_2342_MONOMER, MetaCyc_GHQA_994_MONOMER, MetaCyc_GHQA_1154_MONOMER, MetaCyc_GHQA_1758_MONOMER, MetaCyc_GHQA_2020_MONOMER, MetaCyc_GHQA_1990_MONOMER